One subsystem of Path2Models BMID000000142646, a genome-scale metabolic model of Rivularia sp. PCC 7116: 11 reactions and 7 genes.
The model assigns no subsystems; reactions are grouped by the KEGG pathway of their KEGG reaction, so a group may be only a fragment of its pathway. Arrows are two-way because the pipeline did not curate directions.

1. enzyme N6-(dihydrolipoyl)lysine:NAD+ oxidoreductase, EC 1.8.1.4
   H(+) + NADH(2-) + Enzyme N6-(lipoyl)lysine ⇌ dihydrolipoylprotein + NAD(+)  (intracellular)
   Genes: Riv7116_4373 or Riv7116_0441 or Riv7116_1613 or Riv7116_2850

2. (S)-2-methylbutanoyl-CoA:enzyme N6-(dihydrolipoyl)lysine S-(2-methylbutanoyl)transferase, EC 2.3.1.168
   dihydrolipoylprotein + 2-methylbutanoyl-CoA ⇌ CoA + [Dihydrolipoyllysine-residue (2-methylpropanoyl)transferase] S-(2-methylbutanoyl)dihydrolipoyllysine  (intracellular)
   Genes: Riv7116_4373

3. R07604, EC 1.2.4.4
   H(+) + [Dihydrolipoyllysine-residue (2-methylpropanoyl)transferase] S-(2-methylbutanoyl)dihydrolipoyllysine + Thiamine diphosphate ⇌ 2-Methyl-1-hydroxybutyl-TPP + Enzyme N6-(lipoyl)lysine  (intracellular)
   Genes: Riv7116_4373

4. R07603, EC 1.2.4.4
   2 H(+) + (S)-3-methyl-2-oxovalerate + Thiamine diphosphate ⇌ CO(2) + 2-Methyl-1-hydroxybutyl-TPP  (intracellular)
   Genes: Riv7116_4373

5. (S)-Methylmalonate semialdehyde:NAD+ oxidoreductase (CoA-propanoylating), EC 1.2.1.27
   CoA + NAD(+) + (S)-methylmalonate semialdehyde ⇌ NADH(2-) + CO(2) + propionyl-CoA(4-)  (intracellular)
   Genes: Riv7116_5283

6. (3R)-beta-leucine:NAD+ oxidoreductase(deaminating), EC 1.4.1.9
   H2O + (3R)-beta-leucine zwitterion + NAD(+) ⇌ H(+) + NADH(2-) + NH4(+) + 3-oxo-4-methylpentanoate  (intracellular)
   Genes: Riv7116_1899

7. L-leucine:NAD+ oxidoreductase (deaminating), EC 1.4.1.9
   H(+) + NADH(2-) + NH4(+) + 4-methyl-2-oxopentanoate ⇌ L-leucine zwitterion + H2O + NAD(+)  (intracellular)
   Genes: Riv7116_1899

8. L-Leucine:2-oxoglutarate aminotransferase, EC 2.6.1.42, 2.6.1.6, 2.6.1.67
   4-methyl-2-oxopentanoate + L-glutamate ⇌ L-leucine zwitterion + 2-oxoglutarate  (intracellular)
   Genes: Riv7116_1899

9. L-Valine:2-oxoglutarate aminotransferase, EC 2.6.1.42, 2.6.1.6
   3-methyl-2-oxobutanoate + L-glutamate ⇌ L-valine zwitterion + 2-oxoglutarate  (intracellular)
   Genes: Riv7116_1899 or Riv7116_2023

10. L-Isoleucine:2-oxoglutarate aminotransferase, EC 2.6.1.42, 2.6.1.67
   2-oxoglutarate + L-isoleucine zwitterion ⇌ (S)-3-methyl-2-oxovalerate + L-glutamate  (intracellular)
   Genes: Riv7116_1899

11. L-Valine:NAD+ oxidoreductase(deaminating), EC 1.4.1.23, 1.4.1.9
   H(+) + NADH(2-) + NH4(+) + 3-methyl-2-oxobutanoate ⇌ L-valine zwitterion + H2O + NAD(+)  (intracellular)
   Genes: Riv7116_1899 or Riv7116_2023

Subsystem: Valine, leucine and isoleucine degradation